Cholesterol metabolism in Escherichia coli O103H25 str CVM9340
Subsystem of AGORA2 Escherichia coli O103H25 str CVM9340, a genome-scale metabolic model of Escherichia coli O103H25 str CVM9340, version 2.01. It holds 5 reactions and 5 genes.

- Dimethylallyl diphosphate + Isopentenyl diphosphate => Geranyl diphosphate + Diphosphate in the cytosol. Dimethylallyltranstransferase (EC 2.5.1.1), encoded by unknown gene and BD78_RS03160 and unknown gene and (WP_000347235.1 or BD78_RS23005).
- Geranyl diphosphate + Isopentenyl diphosphate => Farnesyl diphosphate + Diphosphate in the cytosol. Geranyltranstransferase (EC 2.5.1.10), encoded by ((BD78_RS23005 or WP_000347235.1) and unknown gene and BD78_RS03160 and unknown gene) or (WP_000347235.1 or BD78_RS23005).
- Farnesyl diphosphate + Isopentenyl diphosphate => 2-trans,6-trans,10-trans-geranylgeranyl diphosphate(3-) + Diphosphate in the cytosol. Farnesyltranstransferase (EC 2.5.1.29), encoded by BD78_RS03160.
- Farnesyl diphosphate + Isopentenyl diphosphate => Diphosphate + trans,trans,cis-Geranylgeranyl diphosphate in the cytosol. Farnesyltranstransferase (Trans, Trans, Cis-Geranylgeranyl Diphosphate-Generating) (EC 2.5.1.-), encoded by BD78_RS10765.
- H+ + NADH + O2 + squalene => (S)-2,3-epoxysqualene + H2O + NAD+ in the cytosol. Squalene epoxidase (nad[c]), encoded by WP_000649829.1.

Genes: BD78_RS03160, WP_000347235.1, BD78_RS23005, BD78_RS10765, WP_000649829.1